One subsystem of bin19.fa_assembly.RAST.mdl (vicru93/Community-scale-metabolic-modelling-in-AD), a genome-scale metabolic model of an organism or community that the file does not name: 4 reactions and 10 genes.
The model file names no subsystems; reactions are grouped by the subsystem or pathway that their identifiers have in BiGG, VMH, KEGG or MetaCyc, so a group may be only a fragment of its pathway.

1. ATP:D-fructose-6-phosphate 1-phosphotransferase, EC 2.7.1.11
   ATP + D-fructose-6-phosphate → ADP + H+ + D-fructose-1,6-bisphosphate  (cytosol)
   Genes: bin19.fa_assembly.RAST.CDS.1108 and bin19.fa_assembly.RAST.CDS.1019 and bin19.fa_assembly.RAST.CDS.1108_mRNA and bin19.fa_assembly.RAST.CDS.1019_mRNA
   Rhea 16112; KEGG R00756; MetaNetX MNXR138694

2. D-fructose-1,6-bisphosphate D-glyceraldehyde-3-phosphate-lyase (glycerone-phosphate-forming), EC 4.1.2.13
   D-fructose-1,6-bisphosphate ⇌ Glycerone-phosphate + Glyceraldehyde3-phosphate  (cytosol)
   Genes: bin19.fa_assembly.RAST.CDS.2583_mRNA and bin19.fa_assembly.RAST.CDS.2583
   Rhea 14732; KEGG R01068; MetaNetX MNXR99459

3. carbon monoxide dehydrogenase/acetyl-CoA synthase (CODH/ACS), EC 2.3.1.-, 1.2.7.4, 1.2.99.2, 2.1.1.-, 2.3.1.169
   CoA + CO + 5-Methyl-H4MPT → Acetyl-CoA + H+ + H4MPT  (cytosol)
   Genes: bin19.fa_assembly.RAST.CDS.1207_mRNA and bin19.fa_assembly.RAST.CDS.1207 and bin19.fa_assembly.RAST.CDS.1215_mRNA and bin19.fa_assembly.RAST.CDS.1215
   KEGG R09096; MetaNetX MNXR112539

4. S-(hydroxymethyl)glutathione synthase, EC 4.4.1.22
   GSH + Formaldehyde ⇌ S-(Hydroxymethyl)glutathione  (cytosol)
   Rhea 22491, 22489; KEGG R06982; MetaNetX MNXR99239

Genes: bin19.fa_assembly.RAST.CDS.1108, bin19.fa_assembly.RAST.CDS.1019, bin19.fa_assembly.RAST.CDS.1108_mRNA, bin19.fa_assembly.RAST.CDS.1019_mRNA, bin19.fa_assembly.RAST.CDS.2583_mRNA, bin19.fa_assembly.RAST.CDS.2583, bin19.fa_assembly.RAST.CDS.1207_mRNA, bin19.fa_assembly.RAST.CDS.1207, bin19.fa_assembly.RAST.CDS.1215_mRNA, bin19.fa_assembly.RAST.CDS.1215

Subsystem: Methane metabolism